One subsystem of AGORA2 Lactobacillus plantarum WCFS1, a genome-scale metabolic model of Lactobacillus plantarum WCFS1, version 2.01: 22 reactions and 26 genes.
Reactions are grouped by the subsystem they have in other AGORA2 strains.

reaction | equation | compartment | EC | gene rule | PMID
Deoxyribokinase | ATP + 2-deoxy-D-ribose => 2-deoxy-D-ribose 5-phosphate(2-) + ADP + H+ | cytoplasm | 2.7.1.15 | 220668.9.peg.1904 or 220668.9.peg.3058 or 220668.9.peg.412 | -
2-Deoxy-D-ribose-5-phosphate acetaldehyde-lyase | 2-deoxy-D-ribose 5-phosphate(2-) <=> Acetaldehyde + Glyceraldehyde 3-phosphate | cytoplasm | 4.1.2.4 | 220668.9.peg.409 | -
Transaldolase | Glyceraldehyde 3-phosphate + Sedoheptulose 7-phosphate <=> D-Erythrose 4-phosphate + D-Fructose 6-phosphate | cytoplasm | 2.2.1.2 | 220668.9.2950_41.peg | -
Sedoheptulose 1,7-bisphosphate D-glyceraldehyde-3-phosphate-lyase | Sedoheptulose 1,7-bisphosphate <=> Dihydroxyacetone phosphate + D-Erythrose 4-phosphate | cytoplasm | 4.1.2.13 | 220668.9.peg.280 | -
Transketolase | D-Erythrose 4-phosphate + D-xylulose 5-phosphate(2-) <=> D-Fructose 6-phosphate + Glyceraldehyde 3-phosphate | cytoplasm | 2.2.1.1 | 220668.9.2623_42.peg or 220668.9.2949_42.peg or 220668.9.403_44.peg or 220668.9.405_43.peg or 220668.9.917_42.peg | -
Transketolase | alpha-D-Ribose 5-phosphate + D-xylulose 5-phosphate(2-) <=> Glyceraldehyde 3-phosphate + Sedoheptulose 7-phosphate | cytoplasm | 2.2.1.1 | 220668.9.2623_42.peg or 220668.9.2949_42.peg or 220668.9.403_44.peg or 220668.9.405_43.peg or 220668.9.917_42.peg | -
ATPSedoheptulose 7-phosphate 1-phosphotransferase | ATP + Sedoheptulose 7-phosphate => ADP + H+ + Sedoheptulose 1,7-bisphosphate | cytoplasm | 2.7.1.11 | 220668.9.peg.1599 | -
beta-D-Glucose-6-phosphateNADP+ 1-oxoreductase | beta-D-glucose 6-phosphate + NADP+ <=> 6-phospho-D-glucono-1,5-lactone + H+ + NADPH | cytoplasm | 1.1.1.49 | 220668.9.2245_46.peg | -
6-Phosphogluconolactonase | 6-phospho-D-glucono-1,5-lactone + H2O => 6-Phospho-D-gluconate + H+ | cytoplasm | 3.1.1.31 | 220668.9.1874_32.peg | -
Phosphogluconate Dehydrogenase | 6-Phospho-D-gluconate + NADP+ => CO2 + NADPH + D-ribulose 5-phosphate(2-) | cytoplasm | 1.1.1.351, 1.1.1.44 | 220668.9.1062_18.peg or 220668.9.1298_18.peg | -
Ribulose 5-Phosphate 3-Epimerase | D-ribulose 5-phosphate(2-) <=> D-xylulose 5-phosphate(2-) | cytoplasm | 5.1.3.1 | 220668.9.peg.1369 | -
D-Xylulose 5-phosphate D-glyceraldehyde-3-phosphate-lyase | phosphate + D-xylulose 5-phosphate(2-) => Acetyl phosphate + Glyceraldehyde 3-phosphate + H2O | cytoplasm | 4.1.2.22 | 220668.9.peg.2227 or 220668.9.peg.2961 | -
Ribose-5-Phosphate Isomerase | alpha-D-Ribose 5-phosphate <=> D-ribulose 5-phosphate(2-) | cytoplasm | 5.3.1.6 | 220668.9.299_39.peg or 220668.9.503_39.peg | -
glucose 6-phosphate dehydrogenase | D-Glucose 6-phosphate + NADP+ => 6-phospho-D-glucono-1,5-lactone + H+ + NADPH | cytoplasm | - | 220668.9.2245_46.peg | -
gluconokinase | ATP + D-gluconate => 6-Phospho-D-gluconate + ADP + H+ | cytoplasm | 2.7.1.12 | 220668.9.peg.1061 | -
beta-D-Glucose:NAD+ 1-oxoreductase | beta D-glucose + NAD+ <=> Gluconolactone + H+ + NADH | cytoplasm | 1.1.1.47 | 220668.9.2536_16.peg | -
beta-D-Glucose:NADP+ 1-oxoreductase | beta D-glucose + NADP+ <=> Gluconolactone + H+ + NADPH | cytoplasm | 1.1.1.47 | 220668.9.2536_16.peg | -
Ribokinase | ATP + D-ribose => ADP + H+ + alpha-D-Ribose 5-phosphate | cytoplasm | 2.7.1.15 | 220668.9.peg.1904 or 220668.9.peg.3058 or 220668.9.peg.412 | -
Phosphoribosylpyrophosphate Synthetase | ATP + alpha-D-Ribose 5-phosphate <=> AMP + H+ + 5-Phospho-alpha-D-ribose 1-diphosphate | cytoplasm | 2.7.6.1 | 220668.9.peg.1832 or 220668.9.peg.387 | -
D-Ribulokinase | ATP + D-ribulose => ADP + H+ + D-ribulose 5-phosphate(2-) | cytoplasm | 2.7.1.47 | 220668.9.peg.2966 | -
L-ribulokinase (L-ribulose) | ATP + L-Ribulose => ADP + H+ + L-Ribulose 5-phosphate | cytoplasm | 2.7.1.16 | 220668.9.peg.2966 | -
Xylulokinase | ATP + D-xylulose => ADP + H+ + D-xylulose 5-phosphate(2-) | cytoplasm | 2.7.1.17 | - | -

Genes: 220668.9.peg.1904, 220668.9.peg.3058, 220668.9.peg.412, 220668.9.peg.409, 220668.9.peg.280, 220668.9.2245_46.peg, 220668.9.1062_18.peg, 220668.9.1298_18.peg, 220668.9.peg.1061, 220668.9.2536_16.peg, 220668.9.peg.1599, 220668.9.1874_32.peg, 220668.9.peg.1832, 220668.9.peg.387, 220668.9.peg.2966, 220668.9.peg.1369, 220668.9.299_39.peg, 220668.9.503_39.peg, 220668.9.2950_41.peg, 220668.9.2623_42.peg, 220668.9.2949_42.peg, 220668.9.403_44.peg, 220668.9.405_43.peg, 220668.9.917_42.peg, 220668.9.peg.2227, 220668.9.peg.2961

Subsystem: Pentose phosphate pathway